ModelinRefCondition_pgp161_c (bgoli/cbmpy-dev): Reactions with no subsystem
Organism: an organism or community that the file does not name
47 reactions.

1. BiomassLipid
   0.13211 Digalactosyl-diacylglycerol(n-C16) + 0.009757 Digalactosyl-diacylglycerol(n-C16_1) + 0.00226 Digalactosyl-diacylglycerol(n-C18_0) + 0.002953 Digalactosyl-diacylglycerol(n-C18_1) + 0.002953 Digalactosyl-diacylglycerol(n-C18_1) + 0.033727 Digalactosyl-diacylglycerol(n-C18_2) + 0.073361 Digalactosyl-diacylglycerol(n-C18_3) + 0.000963 Digalactosyl-diacylglycerol(n-C18_3) + 0.00398 Digalactosyl-diacylglycerol(n-C18_4) + 0.192938 1,2-Diacyl-3-beta-D-galactosyl-sn-glycerol (n-C16) + 0.01123 1,2-Diacyl-3-beta-D-galactosyl-sn-glycerol (n-C16_1) + 0.000497 1,2-Diacyl-3-beta-D-galactosyl-sn-glycerol (n-C18_0) + 0.004602 1,2-Diacyl-3-beta-D-galactosyl-sn-glycerol (n-C18_1) + 0.004602 1,2-Diacyl-3-beta-D-galactosyl-sn-glycerol (n-C18_1) + 0.061434 1,2-Diacyl-3-beta-D-galactosyl-sn-glycerol (n-C18_2) + 0.091587 1,2-Diacyl-3-beta-D-galactosyl-sn-glycerol (n-C18_3) + 0.00046 1,2-Diacyl-3-beta-D-galactosyl-sn-glycerol (n-C18_3) + 0.002761 1,2-Diacyl-3-beta-D-galactosyl-sn-glycerol (n-C18_4) + 0.05087 Phosphatidylglycerol (dihexadecanoyl, n-C16_0) + 0.000867 Phosphatidylglycerol (dihexadec-9-enoyl, n-C16_1) + 0.001744 Phosphatidylglycerol (dioctadecanoyl, n-C18_0) + 0.003246 Phosphatidylglycerol (dioctadec-9-enoyl, n-C18_1) + 0.003246 Phosphatidylglycerol (dioctadec-enoyl, n-C18_1) + 0.032967 Phosphatidylglycerol (dioctadec-9-12-dienoyl, n-C18_2) + 6e-06 Phosphatidylglycerol (dioctadec-6-9-12-trienoyl, n-C18_3) + 0.008236 Phosphatidylglycerol (dioctadec-9-12-15-trienoyl, n-C18_3) + 6e-06 Phosphatidylglycerol (dioctadec-6-9-12-15-tetraenoyl, n-C18_4) + 0.151958 Sulfoquinovosyldiacylglycerol (n-C16_0) + 0.017555 Sulfoquinovosyldiacylglycerol (n-C16_1) + 0.003336 Sulfoquinovosyldiacylglycerol (n-C18_0) + 0.01952 Sulfoquinovosyldiacylglycerol (n-C18_1) + 0.01952 Sulfoquinovosyldiacylglycerol (n-C18_1) + 0.051887 Sulfoquinovosyldiacylglycerol (n-C18_2) + 0.001606 Sulfoquinovosyldiacylglycerol (n-C18_3) + 0.002224 Sulfoquinovosyldiacylglycerol (n-C18_3) + 6e-06 Sulfoquinovosyldiacylglycerol (n-C18_4) => Biomass Lipid  (cytosol)

2. BiomassMixo
   4.60008 Biomass Protein [cytosol] + 0.100827 Biomass DNA [cytosol] + 0.530238 Biomass RNA [cytosol] + 0.025228 Biomass Peptidoglycan [periplasm] + 0.025228 Biomass LPS [cytosol] + 0.157195 Biomass Lipid [cytosol] + 0.0684302 Biomass Soluble Pool [cytosol] + 0.232742 Biomass Ion [cytosol] + 0.0109472 Biomass Pigment [cytosol] + 16.8801 ATP [cytosol] + 12.28 H2O [cytosol] => 16.8801 ADP [cytosol] + 16.8801 H+ [cytosol] + 16.8725 Phosphate [cytosol]

3. BiomassHetero
   4.60008 Biomass Protein [cytosol] + 0.100827 Biomass DNA [cytosol] + 0.530238 Biomass RNA [cytosol] + 0.025228 Biomass Peptidoglycan [periplasm] + 0.025228 Biomass LPS [cytosol] + 0.157195 Biomass Lipid [cytosol] + 0.0684302 Biomass Soluble Pool [cytosol] + 0.232742 Biomass Ion [cytosol] + 0.0109472 Biomass Pigment [cytosol] + 17.7001 ATP [cytosol] + 13.1 H2O [cytosol] => 17.7001 ADP [cytosol] + 17.7001 H+ [cytosol] + 17.6925 Phosphate [cytosol]

4. BiomassAuto
   4.60008 Biomass Protein [cytosol] + 0.100827 Biomass DNA [cytosol] + 0.530238 Biomass RNA [cytosol] + 0.025228 Biomass Peptidoglycan [periplasm] + 0.025228 Biomass LPS [cytosol] + 0.157195 Biomass Lipid [cytosol] + 0.0684302 Biomass Soluble Pool [cytosol] + 0.232742 Biomass Ion [cytosol] + 0.0109472 Biomass Pigment [cytosol] + 0.21031 Biomass Glycogen [cytosol] + 31.8401 ATP [cytosol] + 27.24 H2O [cytosol] => 31.8401 ADP [cytosol] + 31.8401 H+ [cytosol] + 31.8325 Phosphate [cytosol]

5. BiomassGlycogen
   Glycogen => Biomass Glycogen  (cytosol)

6. DNA (cytosine-5-)-methyltransferase (DNAMT_syn)
   S-Adenosyl-L-methionine + DNA => H+ + S-Adenosyl-L-homocysteine + DNA 5-methylcytosine  (cytosol)

7. hydroxypyruvate reductase (NADH) (HPYRR2_syn)
   H+ + NADH + Hydroxypyruvate => NAD+ + (R)-Glycerate  (cytosol)

8. aldehyde dehydrogenase (acetaldehyde, NAD) (ALDD2xr)
   NAD+ + H2O + Acetaldehyde <=> 2 H+ + NADH + Acetate  (cytosol)

9. ornithine transacetylase reversible (ORNTACr)
   L-Glutamate + N2-Acetyl-L-ornithine <=> N-Acetyl-L-glutamate + Ornithine  (cytosol)

10. MNXR6118
   dTDPglucose <=> dTDPgalactose  (cytosol)

11. MNXR33817
   CTP + D-Glucose 1-phosphate + H+ => CDPglucose + Diphosphate  (cytosol)

12. acetohydroxy acid isomeroreductase (KARA1i)
   H+ + NADPH + (S)-2-Acetolactate => NADP+ + (R)-2,3-Dihydroxy-3-methylbutanoate  (cytosol)

13. acetyl-CoA carboxylase, reversible reaction (ACCOACr)
   ATP + Acetyl-CoA + Bicarbonate <=> ADP + H+ + Malonyl-CoA + Phosphate  (cytosol)

14. BiomassSolubleP
   0.309673 Chlorophyll a + 0.0032588 5-Methyltetrahydrofolate + 0.000782257 Undecaprenyl diphosphate + 0.0985574 Spermidine + 0.0240303 Phylloquinone + 0.00143602 Succinyl-CoA + 0.00326318 5,10-Methylenetetrahydrofolate + 0.0032588 Reduced glutathione + 0.0032588 Heme O + 0.0032588 Heme A + 0.00326362 Protoheme + 0.00326318 FAD + 0.0032588 S-Adenosyl-L-methionine + 0.000652738 NADH + 0.0261098 NAD+ + 0.0048955 NADPH + 0.00163188 NADP+ + 0.00407715 Acetyl-CoA + 0.000456918 Malonyl-CoA + 0.00244775 CoA + 0.00326362 Riboflavin + 0.0032588 Adenosylcobalamin + 0.486189 Putrescine + 0.0032588 10-Formyltetrahydrofolate + 0.00326362 5,6,7,8-Tetrahydrofolate + 0.0032588 chorismate => Biomass Soluble Pool  (cytosol)

15. B-ketotiolase (BKTIO_syn)
   2 Acetyl-CoA => Acetoacetyl-CoA + CoA  (cytosol)

16. thiamine-phosphate kinase (TMPKr)
   ATP + Thiamin monophosphate <=> ADP + Thiamine diphosphate  (cytosol)

17. MNXR7081
   5-Guanidino-2-oxopentanoate => 4-Guanidinobutanal + CO2  (cytosol)

18. 1-(5-phosphoribosyl)-5-[(5-phosphoribosylamino)methylideneamino)imidazole-4-carboxamide isomerase (irreversible) (PRMICIi)
   1-(5-Phosphoribosyl)-5-[(5-phosphoribosylamino)methylideneamino]imidazole-4-carboxamide => 5-[(5-phospho-1-deoxyribulos-1-ylamino)methylideneamino]-1-(5-phosphoribosyl)imidazole-4-carboxamide  (cytosol)

19. ferredoxin_thioredoxin reductase (FTR), EC 1.8.7.2
   2 H+ + 2 Reduced ferredoxin + Oxidized thioredoxin => 2 Oxidized ferredoxin + Reduced thioredoxin  (cytosol)

20. 23BDD
   R-Acetoin + NADPH + H+ <=> NADP+ + butane-2,3-diol  (cytosol)

21. ketol-acid reductoisomerase (2-Aceto-2-hydroxybutanoate) (KARA2i)
   H+ + NADPH + (S)-2-Aceto-2-hydroxybutanoate => NADP+ + (R)-2,3-Dihydroxy-3-methylpentanoate  (cytosol)

22. MNXR15637
   5,10-Methenyltetrahydrofolate + N1-(5-Phospho-D-ribosyl)glycinamide + H2O => 2 H+ + 5,6,7,8-Tetrahydrofolate + N2-Formyl-N1-(5-phospho-D-ribosyl)glycinamide  (cytosol)

23. MNXR33992
   H2O + L-Glutamate + H+ + 2,3,4,5-Tetrahydrodipicolinate => LL-2,6-Diaminoheptanedioate + 2-Oxoglutarate  (cytosol)

24. ACONT1
   Citrate <=> H2O + cis-Aconitate  (cytosol)

25. ACONT2
   cis-Aconitate + H2O <=> Isocitrate  (cytosol)

26. shikimate dehydrogenase (SHK3D)
   H+ + NADPH + 3-Dehydroshikimate => NADP+ + Shikimate  (cytosol)

27. Glycolate oxidase (nadh) (GLYCTO_syn)
   NAD+ + Glycolate => H+ + NADH + Glyoxylate  (cytosol)

28. serine-glyoxilate aminotransferase(2) (SPT_syn2)
   L-Alanine + Glyoxylate <=> Pyruvate + Glycine  (cytosol)

29. BiomassProtein
   0.0849442 L-Alanine + 0.050423 L-Arginine + 0.0405602 L-Asparagine + 0.050323 L-Aspartate + 0.00996374 L-Cysteine + 0.0556556 L-Glutamine + 0.0605881 L-Glutamate + 0.0738726 Glycine + 0.018619 L-Histidine + 0.0628011 L-Isoleucine + 0.114131 L-Leucine + 0.0418688 L-Lysine + 0.0196255 L-Methionine + 0.040158 L-Phenylalanine + 0.0513274 L-Proline + 0.0580707 L-Serine + 0.0549512 L-Threonine + 0.0154991 L-Tryptophan + 0.0291865 L-Tyrosine + 0.0674315 L-Valine + 4.32 ATP + 4.32 H2O => 4.32 ADP + 4.32 Phosphate + 4.32 H+ + Biomass Protein  (cytosol)

30. L-alanine dehydrogenase (ALAD_syn)
   H+ + NADH + Pyruvate + Ammonium => NAD+ + H2O + L-Alanine  (cytosol)

31. Acetyl-CoA ACP transacylase (ACOATA_syn)
   acyl carrier protein + Acetyl-CoA <=> CoA + Acetyl-ACP  (cytosol)

32. Glucose-6-phosphate isomerase (2) (PGI2)
   D-Glucose 6-phosphate <=> D-Fructose 6-phosphate  (cytosol)

33. protochlorophyllide oxidoreductase (POR)
   H+ + NADPH + Protochlorophyllide => NADP+ + Chlorophyllide a  (cytosol)

34. BiomassIon
   0.726986 potassium + 0.0488094 Ammonium + 0.0325395 magnesium + 0.0193863 Calcium + 0.0292857 Fe2+ + 0.0292857 Fe3+ + 0.0129242 Cu2+ + 0.0130144 Mn2+ + 0.0130157 Molybdate + 0.0130157 Co2+ + 0.0129242 Zinc + 0.0162712 Sulfate + 0.0162712 Phosphate + 0.0162712 Sodium => Biomass Ion  (cytosol)

35. dihydoorotic acid dehydrogenase (DHORD)
   O2 + (S)-Dihydroorotate <=> Hydrogen peroxide + Orotate  (cytosol)

36. threonine-phosphate synthase (THRPS)
   ATP + L-Threonine => ADP + H+ + L-Threonine O-3-phosphate  (cytosol)

37. 3-phosphoshikimate 1-carboxyvinyltransferase, irreversible (PSCVTi)
   Phosphoenolpyruvate + Shikimate 5-phosphate => Phosphate + 5-O-(1-Carboxyvinyl)-3-phosphoshikimate  (cytosol)

38. BiomassDNA
   0.260952 dATP + 0.23825 dCTP + 0.238944 dGTP + 0.261854 dTTP + 3.36 ATP + 3.36 H2O => 3.36 ADP + 3.36 Phosphate + 3.36 H+ + Diphosphate + Biomass DNA  (cytosol)

39. L-Arginine deiminase (ARGD)
   H2O + L-Arginine => Ammonium + L-Citrulline  (cytosol)

40. BiomassRNA
   2.66686 ATP + 0.259035 UTP + 0.234046 CTP + 0.250058 GTP + 2.41 H2O => 2.41 ADP + 2.41 Phosphate + 2.41 H+ + Diphosphate + Biomass RNA  (cytosol)

41. O-Acetyl-L-homoserine acetate-lyase (adding methanethiol) (METACH)
   Hydrogen sulfide + O Acetyl L homoserine => H+ + Acetate + L-Homocysteine  (cytosol)

42. BiomassLPS
   Lipid A Disaccharide => Biomass LPS  (cytosol)

43. 3-hydroxyisobutyrate dehydrogenase (HIBD_syn)
   NAD+ + 3-Hydroxy-2-methylpropanoate => H+ + NADH + (S)-Methylmalonate semialdehyde  (cytosol)

44. BiomassPigment
   0.147453 gamma-Carotene + 0.31261 beta-Carotene + 0.265419 Zeaxanthin + 0.230031 Echinenone + 0.00132253 gamma-Tocopherol + 0.0240463 alpha-Tocopherol + 0.0204399 delta-Tocopherol + 0.00132253 beta-Tocopherol => Biomass Pigment  (cytosol)

45. deoxyadenylate kinase (ADK_syn)
   ATP + dAMP <=> ADP + dADP  (cytosol)

46. glyceraldehyde-3-phosphate dehydrogenase (GAPDi)
   NAD+ + Phosphate + Glyceraldehyde 3-phosphate => H+ + NADH + 3-Phospho-D-glyceroyl phosphate  (cytosol)

47. dethiobiotin synthase (DBTSr)
   ATP + CO2 + 7,8-Diaminononanoate <=> ADP + 3 H+ + Phosphate + Dethiobiotin  (cytosol)